One subsystem of KBase model GCF_000816845.1, a genome-scale metabolic model of Rhizobium gallicum bv. gallicum R602sp: 5 reactions and 7 genes.
The model file names no subsystems; reactions are grouped by the subsystem or pathway that their identifiers have in BiGG, VMH, KEGG or MetaCyc, so a group may be only a fragment of its pathway.

1. Lactose galactohydrolase, EC 3.2.1.108, 3.2.1.23
   H2O + LACT ⇌ D-Glucose + Galactose  (cytosol)
   Genes: RGR602_RS17950 and RGR602_RS17655
   KEGG R06114

2. Acetyl-CoA:maltose O-acetyltransferase, EC 2.3.1.79
   Acetyl-CoA + Maltose → CoA + Acetyl-maltose  (cytosol)
   Genes: RGR602_RS34900 and RGR602_RS01280
   KEGG R06251

3. Glycolate oxidase
   Glycolate + Ubiquinone-8 ⇌ Glyoxalate + Ubiquinol-8  (cytosol)
   Genes: RGR602_RS04295 and RGR602_RS04285 and RGR602_RS04290

4. Glycolate oxidase
   Glycolate + Menaquinone 8 → Glyoxalate + Menaquinol 8  (cytosol)
   Genes: RGR602_RS04295 and RGR602_RS04285 and RGR602_RS04290

5. Glycolate oxidase
   Glycolate + 2-Demethylmenaquinone 8 → Glyoxalate + 2-Demethylmenaquinol 8  (cytosol)
   Genes: RGR602_RS04295 and RGR602_RS04285 and RGR602_RS04290

Genes: RGR602_RS17950, RGR602_RS17655, RGR602_RS34900, RGR602_RS01280, RGR602_RS04295, RGR602_RS04285, RGR602_RS04290

Subsystem: Alternate Carbon Metabolism